HB (cumbof/muODE): PWY-8184
Organism: an organism or community that the file does not name
3 reactions and 1 gene.

reaction | equation | compartment | EC | gene rule | PMID
rxn00806_c0: L-Leucine:2-oxoglutarate aminotransferase | 2-Oxoglutarate + L-Leucine ⇌ L-Glutamate + 4MOP | cytosol | 2.6.1.42 | DS996839_1_76 | -
rxn00903_c0: L-Valine:2-oxoglutarate aminotransferase | 2-Oxoglutarate + L-Valine ⇌ L-Glutamate + 3-Methyl-2-oxobutanoate | cytosol | 2.6.1.42 | DS996839_1_76 | -
rxn01575_c0: L-Isoleucine:2-oxoglutarate aminotransferase | 2-Oxoglutarate + L-Isoleucine ⇌ L-Glutamate + 3MOP | cytosol | 2.6.1.42 | DS996839_1_76 | -